One subsystem of Path2Models BMID000000141321, a genome-scale metabolic model of Rhodospirillum rubrum (strain ATCC 11170 / NCIB 8255): 26 reactions and 43 genes.
The model assigns no subsystems; reactions are grouped by the KEGG pathway of their KEGG reaction, so a group may be only a fragment of its pathway. Arrows are two-way because the pipeline did not curate directions.

1. oxalosuccinate carboxy-lyase (2-oxoglutarate-forming), EC 1.1.1.41, 1.1.1.42, 4.1.1.-
   H(+) + oxalatosuccinate(3-) <=> CO(2) + 2-oxoglutarate  (intracellular)
   Genes: Rru_A0356 or MetaCyc_GCN1_368_MONOMER

2. 2-oxoglutarate:ferredoxin oxidoreductase (decarboxylating), EC 1.2.7.3
   2 H(+) + CO(2) + 2 reduced ferredoxin + succinyl-CoA(5-) <=> CoA + 2 oxidized ferredoxin + 2-oxoglutarate  (intracellular)
   Genes: Rru_A2721 or Rru_A2722 or Rru_A1213 or Rru_A1214 or Rru_A1215 or Rru_A1878

3. R00621, EC 1.2.4.2
   2 H(+) + 2-oxoglutarate + Thiamine diphosphate <=> CO(2) + 3-Carboxy-1-hydroxypropyl-ThPP  (intracellular)
   Genes: Rru_A1213 or Rru_A1214 or Rru_A1215 or Rru_A1878 or Rru_A2721 or Rru_A2722

4. R03316, EC 1.2.4.2
   [Dihydrolipoyllysine-residue succinyltransferase] S-succinyldihydrolipoyllysine + Thiamine diphosphate <=> 3-Carboxy-1-hydroxypropyl-ThPP + Enzyme N6-(lipoyl)lysine  (intracellular)
   Genes: Rru_A1213 or Rru_A1214 or Rru_A1215 or Rru_A1878 or Rru_A2721 or Rru_A2722

5. R03270, EC 1.2.4.1
   H(+) + [Dihydrolipoyllysine-residue acetyltransferase] S-acetyldihydrolipoyllysine + Thiamine diphosphate <=> 2-Hydroxyethyl-ThPP + Enzyme N6-(lipoyl)lysine  (intracellular)
   Genes: Rru_A1880 or Rru_A1881 or Rru_A1215 or Rru_A1878 or Rru_A1879

6. pyruvate:thiamin diphosphate acetaldehydetransferase (decarboxylating), EC 1.2.4.1, 2.2.1.6, 4.1.1.1
   H(+) + H(+) + pyruvate + Thiamine diphosphate <=> CO(2) + 2-Hydroxyethyl-ThPP  (intracellular)
   Genes: Rru_A1880 or Rru_A1881 or Rru_A0284 or Rru_A0467 or Rru_A0468 or Rru_A1215 or Rru_A1878 or Rru_A1879 or MetaCyc_GCN1_1912_MONOMER or MetaCyc_GCN1_1913_MONOMER

7. GTP:oxaloacetate carboxy-lyase (adding GTP;phosphoenolpyruvate-forming), EC 4.1.1.32
   H(+) + oxaloacetate + GTP <=> CO(2) + GDP(2-) + phosphoenolpyruvate  (intracellular)
   Genes: Rru_A3419 or MetaCyc_GCN1_3479_MONOMER

8. ITP:oxaloacetate carboxy-lyase (adding ITP; phosphoenolpyruvate-forming), EC 4.1.1.32, 4.1.1.49
   H(+) + CO(2) + phosphoenolpyruvate + IDP <=> ITP(3-) + oxaloacetate  (intracellular)
   Genes: Rru_A3419

9. Succinate:CoA ligase (IDP-forming), EC 6.2.1.4
   H(+) + phosphate + IDP + succinyl-CoA(5-) <=> CoA + succinate(2-) + ITP(3-)  (intracellular)
   Genes: Rru_A1211 or Rru_A1212 or Rru_A2550

10. Succinate:CoA ligase (ADP-forming), EC 6.2.1.4, 6.2.1.5
   ADP + phosphate + succinyl-CoA(5-) <=> CoA + succinate(2-) + ATP  (intracellular)
   Genes: Rru_A1211 or Rru_A1212 or Rru_A2550

11. Succinate:CoA ligase (GDP-forming), EC 6.2.1.4
   H(+) + CoA + succinate(2-) + GTP <=> GDP(2-) + phosphate + succinyl-CoA(5-)  (intracellular)
   Genes: Rru_A1211 or Rru_A1212

12. succinyl-CoA:enzyme N6-(dihydrolipoyl)lysine S-succinyltransferase, EC 2.3.1.61
   dihydrolipoylprotein + succinyl-CoA(5-) <=> CoA + [Dihydrolipoyllysine-residue succinyltransferase] S-succinyldihydrolipoyllysine  (intracellular)
   Genes: Rru_A1214 or Rru_A1213 or Rru_A1215 or Rru_A1878 or Rru_A2721 or Rru_A2722

13. Succinate:ubiquinone oxidoreductase, EC 1.3.5.1
   succinate(2-) + Ubiquinone <=> Ubiquinol + fumarate(2-)  (intracellular)
   Genes: Rru_A1202 or Rru_A1203 or Rru_A1204 or Rru_A1205

14. (S)-malate hydro-lyase (fumarate-forming), EC 4.2.1.2
   H2O + fumarate(2-) <=> (S)-malate  (intracellular)
   Genes: Rru_A2129 or Rru_A2206 or MetaCyc_GCN1_2164_MONOMER or MetaCyc_GCN1_2242_MONOMER

15. (S)-malate:NAD+ oxidoreductase, EC 1.1.1.299, 1.1.1.37, 1.1.1.38
   H(+) + NADH(2-) + oxaloacetate <=> NAD(+) + (S)-malate  (intracellular)
   Genes: Rru_A1210 or MetaCyc_GCN1_1233_MONOMER

16. enzyme N6-(dihydrolipoyl)lysine:NAD+ oxidoreductase, EC 1.8.1.4
   H(+) + NADH(2-) + Enzyme N6-(lipoyl)lysine <=> dihydrolipoylprotein + NAD(+)  (intracellular)
   Genes: Rru_A1215 or Rru_A1878 or Rru_A1213 or Rru_A1214 or Rru_A2721 or Rru_A2722 or Rru_A1879 or Rru_A1880 or Rru_A1881

17. acetyl-CoA:enzyme N6-(dihydrolipoyl)lysine S-acetyltransferase, EC 2.3.1.12
   dihydrolipoylprotein + acetyl-CoA(4-) <=> CoA + [Dihydrolipoyllysine-residue acetyltransferase] S-acetyldihydrolipoyllysine  (intracellular)
   Genes: Rru_A1879 or Rru_A1215 or Rru_A1878 or Rru_A1880 or Rru_A1881

18. Isocitrate:NAD+ oxidoreductase (decarboxylating), EC 1.1.1.286, 1.1.1.41
   NAD(+) + isocitrate(3-) <=> NADH(2-) + CO(2) + 2-oxoglutarate  (intracellular)
   Genes: Rru_A0356

19. pyruvate:ferredoxin 2-oxidoreductase (CoA-acetylating), EC 1.2.7.-, 1.2.7.1
   H(+) + CO(2) + reduced ferredoxin + acetyl-CoA(4-) <=> CoA + oxidized ferredoxin + pyruvate  (intracellular)
   Genes: Rru_A0903 or Rru_A1215 or Rru_A1878 or Rru_A1879 or Rru_A1880 or Rru_A1881 or Rru_A3000 or Rru_A2398

20. Pyruvate:carbon-dioxide ligase (ADP-forming), EC 6.4.1.1
   pyruvate + ATP + bicarbonate <=> H(+) + oxaloacetate + ADP + phosphate  (intracellular)
   Genes: Rru_A1121 or Rru_A1320 or MetaCyc_GCN1_1144_MONOMER or MetaCyc_GCN1_2353_MONOMER

21. acetyl-CoA:oxaloacetate C-acetyltransferase (thioester-hydrolysing), EC 2.3.3.1, 2.3.3.3, 4.1.3.7
   H2O + acetyl-CoA(4-) + oxaloacetate <=> H(+) + CoA + citrate  (intracellular)
   Genes: Rru_A1600 or Rru_A1200 or MetaCyc_GCN1_1625_MONOMER

22. citrate hydro-lyase (cis-aconitate-forming), EC 4.2.1.3, 4.2.1.4
   H2O + cis-aconitate(3-) <=> citrate  (intracellular)
   Genes: Rru_A3511 or MetaCyc_GCN1_3573_MONOMER

23. acetyl-CoA:oxaloacetate C-acetyltransferase [(pro-S)-carboxymethyl-forming, ADP-phosphorylating], EC 2.3.3.8, 4.1.3.6
   CoA + citrate + ATP <=> acetyl-CoA(4-) + oxaloacetate + ADP + phosphate  (intracellular)
   Genes: Rru_A1600 or Rru_A1200

24. ATP:oxaloacetate carboxy-lyase (transphosphorylating;phosphoenolpyruvate-forming), EC 4.1.1.49
   CO(2) + ADP + phosphoenolpyruvate <=> ATP + oxaloacetate  (intracellular)
   Genes: Rru_A3419

25. Isocitrate:NADP+ oxidoreductase, EC 1.1.1.42
   H(+) + oxalatosuccinate(3-) + NADPH <=> NADP(+) + isocitrate(3-)  (intracellular)
   Genes: Rru_A0356

26. isocitrate hydro-lyase (cis-aconitate-forming), EC 4.2.1.3
   H2O + cis-aconitate(3-) <=> isocitrate(3-)  (intracellular)
   Genes: Rru_A3511

Subsystem: Citrate cycle (TCA cycle)